# Biosynthesis of secondary metabolites - Pieris rapae (cabbage white) (part 1 of 2)
KEGG pathway prap01110
Organism: Pieris rapae (cabbage white) (Eukaryotes > Animals > Insects > Lepidoptera)
The steps and any description are KEGG's general ones. This genome's genes are matched to them by orthology.
Class: Pathway map

Heme biosynthesis, animals and fungi, glycine => heme (module M00868, complete in this genome)
1) Glycine <=> 5-Aminolevulinate. Succinyl-CoA + Glycine <=> 5-Aminolevulinate + CoA + CO2 (R00830, EC 2.3.1.37). Catalysed by 5-aminolevulinate synthase: Alas (111001425).
2) 5-Aminolevulinate <=> Porphobilinogen. 2 5-Aminolevulinate <=> Porphobilinogen + 2 H2O (R00036, EC 4.2.1.24). Catalysed by porphobilinogen synthase: 110991824.
3) Porphobilinogen <=> Hydroxymethylbilane. 4 Porphobilinogen + H2O <=> Hydroxymethylbilane + 4 Ammonia (R00084, EC 2.5.1.61). Catalysed by hydroxymethylbilane synthase: l(3)02640 (110997766).
4) Hydroxymethylbilane <=> Uroporphyrinogen III. Hydroxymethylbilane <=> Uroporphyrinogen III + H2O (R03165, EC 4.2.1.75). Catalysed by uroporphyrinogen-III synthase: Uros1 (110994840).
5) Uroporphyrinogen III <=> Coproporphyrinogen III. Uroporphyrinogen III <=> Coproporphyrinogen III + 4 CO2 (R03197, EC 4.1.1.37). Catalysed by uroporphyrinogen decarboxylase: Urod (110997981).
6) Coproporphyrinogen III <=> Protoporphyrinogen IX. Coproporphyrinogen III + Oxygen <=> Protoporphyrinogen IX + 2 CO2 + 2 H2O (R03220, EC 1.3.3.3). Catalysed by coproporphyrinogen III oxidase: Coprox (110999715).
7) Protoporphyrinogen IX <=> Protoporphyrin. Protoporphyrinogen IX + 3 Oxygen <=> Protoporphyrin + 3 Hydrogen peroxide (R03222, EC 1.3.3.4). Catalysed by protoporphyrinogen/coproporphyrinogen III oxidase: Ppox (111004064).
8) Protoporphyrin <=> Heme. Protoporphyrin + Fe2+ <=> Heme + 2 H+ (R00310, EC 4.98.1.1). Catalysed by protoporphyrin/coproporphyrin ferrochelatase: FeCH (110996000).

C5 isoprenoid biosynthesis, mevalonate pathway (module M00095, complete in this genome)
1) Acetyl-CoA <=> Acetoacetyl-CoA. 2 Acetyl-CoA <=> CoA + Acetoacetyl-CoA (R00238, EC 2.3.1.16, 2.3.1.9). Catalysed by acetyl-CoA C-acetyltransferase: 110998281, Acat1 (110999309); acetyl-CoA acyltransferase 2: yip2 (111000172), 111000181, 111000183; acetyl-CoA acyltransferase: Mtpbeta (111000376).
2) Acetoacetyl-CoA + Acetyl-CoA <=> (S)-3-Hydroxy-3-methylglutaryl-CoA. (S)-3-Hydroxy-3-methylglutaryl-CoA + CoA <=> Acetyl-CoA + H2O + Acetoacetyl-CoA (R01978, EC 2.3.3.10). Catalysed by hydroxymethylglutaryl-CoA synthase: Hmg-s (110994444).
3) (S)-3-Hydroxy-3-methylglutaryl-CoA <=> (R)-Mevalonate. (R)-Mevalonate + CoA + 2 NADP+ <=> (S)-3-Hydroxy-3-methylglutaryl-CoA + 2 NADPH + 2 H+ (R02082, EC 1.1.1.34). Catalysed by hydroxymethylglutaryl-CoA reductase (NADPH): Hmgcr (110997222).
4) (R)-Mevalonate <=> (R)-5-Phosphomevalonate. ATP + (R)-Mevalonate <=> ADP + (R)-5-Phosphomevalonate (R02245, EC 2.7.1.36). Catalysed by mevalonate kinase: Mk (110996582).
5) (R)-5-Phosphomevalonate <=> (R)-5-Diphosphomevalonate. ATP + (R)-5-Phosphomevalonate <=> ADP + (R)-5-Diphosphomevalonate (R03245, EC 2.7.4.2). Catalysed by phosphomevalonate kinase: Mpk (111003580).
6) (R)-5-Diphosphomevalonate <=> Isopentenyl diphosphate. ATP + (R)-5-Diphosphomevalonate <=> ADP + Orthophosphate + Isopentenyl diphosphate + CO2 (R01121, EC 4.1.1.33). Catalysed by diphosphomevalonate decarboxylase: Mvd (110995429).
7) Isopentenyl diphosphate <=> Dimethylallyl diphosphate (R01123, EC 5.3.3.2). Catalysed by isopentenyl-diphosphate Delta-isomerase: Idi (110994308).

C10-C20 isoprenoid biosynthesis, non-plant eukaryotes (module M00367, complete in this genome)
1) Dimethylallyl diphosphate + Isopentenyl diphosphate <=> Geranyl diphosphate. Dimethylallyl diphosphate + Isopentenyl diphosphate <=> Diphosphate + Geranyl diphosphate (R01658, EC 2.5.1.1). Catalysed by farnesyl diphosphate synthase: Fps (110991486), 110991497, 110995315; geranylgeranyl diphosphate synthase, type III: 110995323, qm (110995329), 111001017.
2) Geranyl diphosphate + Isopentenyl diphosphate <=> trans,trans-Farnesyl diphosphate. Geranyl diphosphate + Isopentenyl diphosphate <=> Diphosphate + trans,trans-Farnesyl diphosphate (R02003, EC 2.5.1.10). Catalysed by farnesyl diphosphate synthase: Fps, 110991497, 110995315; geranylgeranyl diphosphate synthase, type III: 110995323, qm, 111001017.
3) trans,trans-Farnesyl diphosphate + Isopentenyl diphosphate <=> Geranylgeranyl diphosphate. trans,trans-Farnesyl diphosphate + Isopentenyl diphosphate <=> Diphosphate + Geranylgeranyl diphosphate (R02061, EC 2.5.1.29). Catalysed by geranylgeranyl diphosphate synthase, type III: 110995323, qm, 111001017.

Photorespiration (module M00532, partly present)
1) D-Ribulose 1,5-bisphosphate <=> 2-Phosphoglycolate + 3-Phospho-D-glycerate. Reaction R03140. No gene is listed for this step.
2) 2-Phosphoglycolate <=> Glycolate. 2-Phosphoglycolate + H2O <=> Glycolate + Orthophosphate (R01334, EC 3.1.3.18). Catalysed by phosphoglycolate phosphatase: 110992198.
3) Glycolate + Oxygen <=> Glyoxylate + Hydrogen peroxide (R00475, EC 1.1.3.15). Catalysed by (S)-2-hydroxy-acid oxidase: Hao (110996418).
4) Hydrogen peroxide <=> Oxygen. 2 Hydrogen peroxide <=> Oxygen + 2 H2O (R00009, EC 1.11.1.6). Catalysed by catalase: 110993510, 110993514, 110993523, Cat (110995639).
5) From the product of step 3: Glyoxylate + L-Glutamate <=> 2-Oxoglutarate + Glycine. Glycine + 2-Oxoglutarate <=> Glyoxylate + L-Glutamate (R00372, EC 2.6.1.44). Catalysed by alanine-glyoxylate transaminase / (R)-3-amino-2-methylpropionate-pyruvate transaminase: 111003467; alanine-glyoxylate transaminase / serine-glyoxylate transaminase / serine-pyruvate transaminase: Agxt (110992353).
  Alternative to step 5: Glyoxylate => Glycine. L-Alanine + Glyoxylate <=> Pyruvate + Glycine (R00369, EC 2.6.1.44). Catalysed by alanine-glyoxylate transaminase / (R)-3-amino-2-methylpropionate-pyruvate transaminase: 111003467; alanine-glyoxylate transaminase / serine-glyoxylate transaminase / serine-pyruvate transaminase: Agxt.
6) Glycine <=> L-Serine. 5,10-Methylenetetrahydrofolate + Glycine + H2O <=> Tetrahydrofolate + L-Serine (R00945, EC 2.1.2.1). Catalysed by glycine hydroxymethyltransferase: Shmt (111002823).
7) L-Serine + Glyoxylate <=> Hydroxypyruvate + Glycine (R00588, EC 2.6.1.45). Catalysed by alanine-glyoxylate transaminase / serine-glyoxylate transaminase / serine-pyruvate transaminase: Agxt.
8) Hydroxypyruvate <=> D-Glycerate. D-Glycerate + NAD+ <=> Hydroxypyruvate + NADH + H+ (R01388, EC 1.1.1.81). Catalysed by glyoxylate/hydroxypyruvate reductase: 110993897. Alternatively: D-Glycerate + NADP+ <=> Hydroxypyruvate + NADPH + H+ (R01392, EC 1.1.1.79, 1.1.1.81). Catalysed by glyoxylate/hydroxypyruvate reductase: 110993897.
9) D-Glycerate <=> 3-Phospho-D-glycerate. Reaction R01514. No gene is listed for this step.
10) From the product of step 7: Glycine <=> Ammonia. Glycine + Tetrahydrofolate + NAD+ <=> 5,10-Methylenetetrahydrofolate + Ammonia + CO2 + NADH + H+ (R01221, EC 1.4.1.27). Catalysed by glycine cleavage system P protein (glycine dehydrogenase): 111000411; dihydrolipoyl dehydrogenase: DLDH (110996740); glycine cleavage system T protein (aminomethyltransferase): 111004392; glycine cleavage system H protein: ppl (110995401), 110999972.

Ornithine-ammonia cycle (module M00978, partly present)
1) Ammonia <=> L-Glutamine. ATP + L-Glutamate + Ammonia <=> ADP + Orthophosphate + L-Glutamine (R00253, EC 6.3.1.2). Catalysed by glutamine synthetase: 110994676, 110995749, 110997557, 110997914, 110997915, 123689097.
2) L-Glutamine <=> Carbamoyl phosphate. 2 ATP + L-Glutamine + HCO3- + H2O <=> 2 ADP + Orthophosphate + L-Glutamate + Carbamoyl phosphate (R00575, EC 6.3.5.5). Catalysed by carbamoyl-phosphate synthase / aspartate carbamoyltransferase / dihydroorotase: rudimentary (110992680).
3) Carbamoyl phosphate <=> L-Citrulline. Carbamoyl phosphate + L-Ornithine <=> Orthophosphate + L-Citrulline (R01398, EC 2.1.3.3). Catalysed by ornithine carbamoyltransferase: 111002908.
4) L-Citrulline <=> N-(L-Arginino)succinate. ATP + L-Citrulline + L-Aspartate <=> AMP + Diphosphate + N-(L-Arginino)succinate (R01954, EC 6.3.4.5). Catalysed by argininosuccinate synthase: Ass (110991287).
5) N-(L-Arginino)succinate <=> L-Arginine. N-(L-Arginino)succinate <=> Fumarate + L-Arginine (R01086, EC 4.3.2.1). Catalysed by argininosuccinate lyase: Argl (110992760).
6) L-Arginine <=> CO2 + Ammonia. Reaction R13308. No gene is listed for this step.

Glyoxylate cycle (module M00012, partly present)
1) Acetyl-CoA + Oxaloacetate <=> Citrate. Citrate + CoA <=> Acetyl-CoA + H2O + Oxaloacetate (R00351, EC 2.3.3.1). Catalysed by citrate synthase: kdn (110997596).
2) Citrate <=> cis-Aconitate. Citrate <=> cis-Aconitate + H2O (R01325, EC 4.2.1.3). Catalysed by aconitate hydratase: 110992565, mAcon1 (111000135).
3) cis-Aconitate <=> Isocitrate. Isocitrate <=> cis-Aconitate + H2O (R01900, EC 4.2.1.3). Catalysed by aconitate hydratase: 110992565, mAcon1.
4) Isocitrate <=> Glyoxylate. Reaction R00479. No gene is listed for this step.
5) Acetyl-CoA + Glyoxylate => (S)-Malate. Reaction R00472 or R00473 then R10612. No gene is listed for this step.
6) (S)-Malate <=> Oxaloacetate. (S)-Malate + NAD+ <=> Oxaloacetate + NADH + H+ (R00342, EC 1.1.1.37). Catalysed by malate dehydrogenase: 110995305, Mdh1 (110996738); malate dehydrogenase: 110993992, 110994093, Mdh2 (110997062), 110998045, 110998556, 111001442.

Further reactions
  24-Ethylidenelophenol <=> 4alpha-Carboxy-stigmasta-7,24(24(1))-dien-3beta-ol. 24-Ethylidenelophenol + 6 Ferrocytochrome b5 + 3 Oxygen + 6 H+ <=> 4alpha-Carboxy-stigmasta-7,24(24(1))-dien-3beta-ol + 6 Ferricytochrome b5 + 4 H2O (R12379, EC 1.14.18.11). Catalysed by plant 4alpha-monomethylsterol monooxygenase: 110998831.
  Isofucosterol <=> beta-Sitosterol. Isofucosterol + NADPH + H+ <=> beta-Sitosterol + NADP+ (R07488, EC 1.3.1.-). Catalysed by Delta24-sterol reductase: 110995529, 110995549.
  24-Methylenelophenol <=> 3beta-Hydroxyergosta-7,24(24(1))-dien-4alpha-carboxylate. 24-Methylenelophenol + 6 Ferrocytochrome b5 + 3 Oxygen + 6 H+ <=> 3beta-Hydroxyergosta-7,24(24(1))-dien-4alpha-carboxylate + 6 Ferricytochrome b5 + 4 H2O (R12378, EC 1.14.18.11). Catalysed by plant 4alpha-monomethylsterol monooxygenase: 110998831.
  24-Methylenecholesterol <=> Campesterol. 24-Methylenecholesterol + NADPH + H+ <=> Campesterol + NADP+ (R07493, EC 1.3.1.-). Catalysed by Delta24-sterol reductase: 110995529, 110995549.
  4,4-Dimethyl-5alpha-cholesta-8,14,24-trien-3beta-ol <=> 14-Demethyllanosterol. 14-Demethyllanosterol + NADP+ <=> 4,4-Dimethyl-5alpha-cholesta-8,14,24-trien-3beta-ol + NADPH + H+ (R05639, EC 1.3.1.70). Catalysed by Delta14-sterol reductase (lamin-B receptor): LBR (110992619).
  OPC8-CoA <=> trans-2-Enoyl-OPC8-CoA. OPC8-CoA + FAD <=> trans-2-Enoyl-OPC8-CoA + FADH2 (R07888, EC 1.3.3.6). Catalysed by acyl-CoA oxidase: 110997393, Acox3 (110997399), 111000787, 111000825, 111000831, 111000832.
  OPC6-CoA <=> trans-2-Enoyl-OPC6-CoA. OPC6-CoA + FAD <=> trans-2-Enoyl-OPC6-CoA + FADH2 (R07892, EC 1.3.3.6). Catalysed by acyl-CoA oxidase: 110997393, Acox3, 111000787, 111000825, 111000831, 111000832.
  OPC4-CoA <=> trans-2-Enoyl-OPC4-CoA. OPC4-CoA + FAD <=> trans-2-Enoyl-OPC4-CoA + FADH2 (R07896, EC 1.3.3.6). Catalysed by acyl-CoA oxidase: 110997393, Acox3, 111000787, 111000825, 111000831, 111000832.
  4-Coumarate <=> p-Coumaroyl-CoA. ATP + 4-Coumarate + CoA <=> AMP + Diphosphate + p-Coumaroyl-CoA (R01616, EC 6.2.1.12). Catalysed by 4-coumarate--CoA ligase: 110996221.
  3-Methyl-2-oxobutanoic acid <=> L-Valine. L-Valine + 2-Oxoglutarate <=> 3-Methyl-2-oxobutanoic acid + L-Glutamate (R01214, EC 2.6.1.42). Catalysed by branched-chain amino acid aminotransferase: Bcat (110992860).
  (S)-3-Methyl-2-oxopentanoic acid <=> L-Isoleucine. L-Isoleucine + 2-Oxoglutarate <=> (S)-3-Methyl-2-oxopentanoic acid + L-Glutamate (R02199, EC 2.6.1.42). Catalysed by branched-chain amino acid aminotransferase: Bcat.
  L-Glutamate <=> L-Glutamyl-tRNA(Glu). tRNA(Glu) + L-Glutamate + ATP <=> L-Glutamyl-tRNA(Glu) + Diphosphate + AMP (R05578, EC 6.1.1.17). Catalysed by glutamyl-tRNA synthetase: GluRS-m (110993483); bifunctional glutamyl/prolyl-tRNA synthetase: GluProRS (110992010).
  Riboflavin <=> FMN. ATP + Riboflavin <=> ADP + FMN (R00549, EC 2.7.1.26). Catalysed by riboflavin kinase: Rfk (111004386).
  FMN <=> FAD. ATP + FMN <=> Diphosphate + FAD (R00161, EC 2.7.7.2). Catalysed by FAD synthetase: 111000573.
  4-Hydroxybenzoate + all-trans-Polyprenyl diphosphate <=> 4-Hydroxy-3-polyprenylbenzoate. all-trans-Polyprenyl diphosphate + 4-Hydroxybenzoate <=> 4-Hydroxy-3-polyprenylbenzoate + Diphosphate (R05000, EC 2.5.1.39). Catalysed by 4-hydroxybenzoate polyprenyltransferase: Coq2 (111001495).
  2-Methoxy-6-all-trans-polyprenyl-1,4-benzoquinol <=> 5-Methoxy-2-methyl-3-(all-trans-polyprenyl)benzene-1,4-diol. S-Adenosyl-L-methionine + 2-Methoxy-6-all-trans-polyprenyl-1,4-benzoquinol <=> S-Adenosyl-L-homocysteine + 5-Methoxy-2-methyl-3-(all-trans-polyprenyl)benzene-1,4-diol (R09737, EC 2.1.1.201). Catalysed by 2-methoxy-6-polyprenyl-1,4-benzoquinol methylase: Coq5 (110997088).
  5-Methoxy-2-methyl-3-(all-trans-polyprenyl)benzene-1,4-diol <=> 3-Demethylubiquinol. 5-Methoxy-2-methyl-3-(all-trans-polyprenyl)benzene-1,4-diol + Reduced acceptor + Oxygen <=> 3-Demethylubiquinol + Acceptor + H2O (R12067, EC 1.14.99.60). Catalysed by 3-demethoxyubiquinol 3-hydroxylase: Coq7 (110993668).
  D-Fructose 6-phosphate <=> D-Mannose 6-phosphate. D-Mannose 6-phosphate <=> D-Fructose 6-phosphate (R00772, EC 5.3.1.8). Catalysed by mannose-6-phosphate isomerase: Mpi (110992152).
  D-Mannose 6-phosphate <=> D-Mannose 1-phosphate (R01818, EC 5.4.2.8). Catalysed by phosphomannomutase: Pmm2 (111002366).
  D-Mannose 1-phosphate <=> GDP-mannose. GTP + D-Mannose 1-phosphate <=> Diphosphate + GDP-mannose (R00885, EC 2.7.7.13). Catalysed by mannose-1-phosphate guanylyltransferase: Gmppb (110993014), Gmppa (110995564).
  L-Methionine <=> S-Adenosyl-L-methionine. Orthophosphate + Diphosphate + S-Adenosyl-L-methionine <=> ATP + L-Methionine + H2O (R00177, EC 2.5.1.6). Catalysed by S-adenosylmethionine synthetase: Sam-S (110996502).
  L-Tryptophan <=> Tryptamine. L-Tryptophan <=> Tryptamine + CO2 (R00685, EC 4.1.1.105, 4.1.1.28). Catalysed by aromatic-L-amino-acid/L-tryptophan decarboxylase: 110999632, 111001764.
  Amylose <=> Starch (R02110, EC 2.4.1.18). Catalysed by 1,4-alpha-glucan branching enzyme: AGBE (111001514).
  L-Aspartate <=> beta-Alanine. L-Aspartate <=> beta-Alanine + CO2 (R00489, EC 4.1.1.11, 4.1.1.15). Catalysed by glutamate decarboxylase: Gad1 (110995930); sulfinoalanine decarboxylase / aspartate 1-decarboxylase: 110993033, black (111003032).
  Phenylpyruvate <=> L-Phenylalanine. L-Phenylalanine + 2-Oxoglutarate <=> Phenylpyruvate + L-Glutamate (R00694, EC 2.6.1.1, 2.6.1.5). Catalysed by tyrosine aminotransferase: Tat (111000348); aspartate aminotransferase, cytoplasmic: Got1 (110992304); aspartate aminotransferase, mitochondrial: Got2 (110999975).
  O-Acetyl-L-serine + Hydrogen sulfide <=> L-Cysteine. O-Acetyl-L-serine + Hydrogen sulfide <=> L-Cysteine + Acetate (R00897, EC 2.5.1.47). Catalysed by cysteine synthase: 110998030, 110998794, 111003052.
  24-Methylenecholesterol <=> 24-epi-Campesterol. 24-Methylenecholesterol + NADPH + H+ <=> 24-epi-Campesterol + NADP+ (R11096, EC 1.3.1.-). Catalysed by Delta24-sterol reductase: 110995529, 110995549.
  trans,trans-Farnesyl diphosphate <=> ditrans,polycis-Polyprenyl diphosphate. trans,trans-Farnesyl diphosphate + n Isopentenyl diphosphate <=> ditrans,polycis-Polyprenyl diphosphate + n Diphosphate (R05556, EC 2.5.1.87). Catalysed by ditrans,polycis-polyprenyl diphosphate synthase: Dhdds (110996230); dehydrodolichyl diphosphate syntase complex subunit NUS1: Tango14 (110992575).
  trans,trans-Farnesyl diphosphate <=> all-trans-Decaprenyl diphosphate. trans,trans-Farnesyl diphosphate + 7 Isopentenyl diphosphate <=> all-trans-Decaprenyl diphosphate + 7 Diphosphate (R09249, EC 2.5.1.91). Catalysed by decaprenyl-diphosphate synthase subunit 1: qless (110996942); decaprenyl-diphosphate synthase subunit 2: Pdss2 (110993506), 110997220, 111001271, 111001417.
  trans,trans-Farnesyl diphosphate <=> S-Farnesyl protein. trans,trans-Farnesyl diphosphate + Protein-cysteine <=> S-Farnesyl protein + Diphosphate (R09844, EC 2.5.1.58). Catalysed by protein farnesyltransferase subunit beta: Fntb (110997457); protein farnesyltransferase/geranylgeranyltransferase type-1 subunit alpha: Fnta (110998297).
  S-Farnesyl protein <=> Protein C-terminal S-farnesyl-L-cysteine. S-Farnesyl protein + H2O <=> Protein C-terminal S-farnesyl-L-cysteine + Peptide (R09845, EC 3.4.24.84). Catalysed by STE24 endopeptidase: 110998008; intramembrane prenyl-peptidase: Sras (110994314).
  Protein C-terminal S-farnesyl-L-cysteine <=> Protein C-terminal S-farnesyl-L-cysteine methyl ester. S-Adenosyl-L-methionine + Protein C-terminal S-farnesyl-L-cysteine <=> S-Adenosyl-L-homocysteine + Protein C-terminal S-farnesyl-L-cysteine methyl ester (R04496, EC 2.1.1.100). Catalysed by protein-S-isoprenylcysteine O-methyltransferase: ste14 (110997181).
  Zymosterol <=> 5alpha-Cholest-8-en-3beta-ol. Zymosterol + NADPH + H+ <=> 5alpha-Cholest-8-en-3beta-ol + NADP+ (R07498, EC 1.3.1.72). Catalysed by Delta24-sterol reductase: 110995529, 110995549.
  Acyl-carrier protein + Malonyl-CoA <=> Malonyl-[acyl-carrier protein]. Malonyl-CoA + Acyl-carrier protein <=> CoA + Malonyl-[acyl-carrier protein] (R01626, EC 2.3.1.39). Catalysed by [acyl-carrier-protein] S-malonyltransferase: beg (110996063).
  Acetyl-CoA + Oxaloacetate <=> Citrate. ATP + Citrate + CoA <=> ADP + Orthophosphate + Acetyl-CoA + Oxaloacetate (R00352, EC 2.3.3.8). Catalysed by ATP citrate (pro-S)-lyase: ATPCL (111001964).
  Acetyl-CoA <=> Malonyl-CoA. ATP + Acetyl-CoA + HCO3- <=> ADP + Orthophosphate + Malonyl-CoA (R00742, EC 6.4.1.2). Catalysed by acetyl-CoA carboxylase / biotin carboxylase 1: ACC (110994707).
  Acetaldehyde <=> Acetate. Acetaldehyde + NAD+ + H2O <=> Acetate + NADH + H+ (R00710, EC 1.2.1.3). Catalysed by aldehyde dehydrogenase (NAD+): 110992247, 110997655, 111000584, 111003208, 111003209; aldehyde dehydrogenase family 7 member A1: Aldh7A1 (110996914).
  Acetate <=> Acetyl-CoA. ATP + Acetate + CoA <=> AMP + Diphosphate + Acetyl-CoA (R00235, EC 6.2.1.1). Catalysed by acetyl-CoA synthetase: AcCoAS (110999958).
  Propanoyl-CoA + Acetyl-CoA <=> 2-Methylacetoacetyl-CoA. Propanoyl-CoA + Acetyl-CoA <=> CoA + 2-Methylacetoacetyl-CoA (R00927, EC 2.3.1.16). Catalysed by acetyl-CoA acyltransferase 2: yip2, 111000181, 111000183; acetyl-CoA acyltransferase: Mtpbeta.
  trans-Cinnamate <=> Cinnamoyl-CoA. ATP + trans-Cinnamate + CoA <=> AMP + Diphosphate + Cinnamoyl-CoA (R02255, EC 6.2.1.12). Catalysed by 4-coumarate--CoA ligase: 110996221.
  Acetaldehyde <=> Acetate. Acetaldehyde + NADP+ + H2O <=> Acetate + NADPH + H+ (R00711, EC 1.2.1.5). Catalysed by aldehyde dehydrogenase (NAD(P)+): Aldh-III (111002674).
  Very-long-chain acyl-CoA + Malonyl-CoA <=> Very-long-chain 3-oxoacyl-CoA. Very-long-chain acyl-CoA + Malonyl-CoA <=> Very-long-chain 3-oxoacyl-CoA + CO2 + CoA (R10825, EC 2.3.1.199). Catalysed by elongation of very long chain fatty acids protein 6: Baldspot (110993512); elongation of very long chain fatty acids protein 4: 110999618; elongation of very long chain fatty acids protein 7: 110994720, Elovl7 (110996832), 110996940, 110998396, sit (110998397).
  Malonyl-CoA <=> Dodecanoyl-[acyl-carrier protein]. Malonyl-CoA + Acetyl-CoA <=> Dodecanoyl-[acyl-carrier protein] (R11671). Catalysed by [acyl-carrier-protein] S-malonyltransferase: beg.
  4-Hydroxybenzoate + all-trans-Nonaprenyl diphosphate <=> 3-Nonaprenyl-4-hydroxybenzoate. all-trans-Nonaprenyl diphosphate + 4-Hydroxybenzoate <=> Diphosphate + 3-Nonaprenyl-4-hydroxybenzoate (R07273, EC 2.5.1.39). Catalysed by 4-hydroxybenzoate polyprenyltransferase: Coq2.
  L-Aspartate <=> Oxaloacetate. L-Aspartate + 2-Oxoglutarate <=> Oxaloacetate + L-Glutamate (R00355, EC 2.6.1.1). Catalysed by aspartate aminotransferase, cytoplasmic: Got1; aspartate aminotransferase, mitochondrial: Got2.
  Pyruvate <=> Phosphoenolpyruvate. ATP + Pyruvate <=> ADP + Phosphoenolpyruvate (R00200, EC 2.7.1.40). Catalysed by pyruvate kinase: 110995320, 110997285, 111004164, 111004174.
  Pyruvate <=> Acetyl-CoA. Pyruvate + CoA + NAD+ <=> Acetyl-CoA + CO2 + NADH + H+ (R00209, EC 1.2.1.104). Catalysed by pyruvate dehydrogenase E1 component subunit alpha: L(b002) (110997003); pyruvate dehydrogenase E1 component subunit beta: Pdhb (110994164); dihydrolipoyl dehydrogenase: DLDH; pyruvate dehydrogenase E2 component (dihydrolipoyllysine-residue acetyltransferase): muc (110998178).
  Oxaloacetate <=> Phosphoenolpyruvate. GTP + Oxaloacetate <=> GDP + Phosphoenolpyruvate + CO2 (R00431, EC 4.1.1.32). Catalysed by phosphoenolpyruvate carboxykinase (GTP): 110996816.
  Oxaloacetate <=> Phosphoenolpyruvate. ITP + Oxaloacetate <=> IDP + Phosphoenolpyruvate + CO2 (R00726, EC 4.1.1.32). Catalysed by phosphoenolpyruvate carboxykinase (GTP): 110996816.
  Caffeate <=> Caffeoyl-CoA. ATP + Caffeate + CoA <=> AMP + Diphosphate + Caffeoyl-CoA (R01943, EC 6.2.1.12). Catalysed by 4-coumarate--CoA ligase: 110996221.
  Ferulate <=> Feruloyl-CoA. ATP + Ferulate + CoA <=> AMP + Diphosphate + Feruloyl-CoA (R02194, EC 6.2.1.12). Catalysed by 4-coumarate--CoA ligase: 110996221.
  Sinapyl alcohol <=> Syringyl lignin (R03919, EC 1.11.1.7). Catalysed by peroxiredoxin 6: Prx6a (110996318).
  Sinapate <=> Sinapoyl-CoA. ATP + Sinapate + CoA <=> AMP + Diphosphate + Sinapoyl-CoA (R02221, EC 6.2.1.12). Catalysed by 4-coumarate--CoA ligase: 110996221.
  5-Hydroxyferulic acid <=> 5-Hydroxyferuloyl-CoA. 5-Hydroxyferulic acid + CoA + ATP <=> 5-Hydroxyferuloyl-CoA + AMP + Diphosphate (R06583, EC 6.2.1.12). Catalysed by 4-coumarate--CoA ligase: 110996221.
  3,4-Dihydroxy-L-phenylalanine <=> Dopamine. 3,4-Dihydroxy-L-phenylalanine <=> Dopamine + CO2 (R02080, EC 4.1.1.28). Catalysed by aromatic-L-amino-acid/L-tryptophan decarboxylase: 110999632, 111001764.
  Dopamine <=> 3,4-Dihydroxyphenylacetaldehyde. Dopamine + H2O + Oxygen <=> 3,4-Dihydroxyphenylacetaldehyde + Ammonia + Hydrogen peroxide (R04300, EC 1.4.3.4). Catalysed by monoamine oxidase: shps (110993663).
  L-Tyrosine <=> 3,4-Dihydroxy-L-phenylalanine. L-Tyrosine + Oxygen <=> 3,4-Dihydroxy-L-phenylalanine + H2O (R00731, EC 1.14.18.1). Catalysed by tyrosinase: PPO1 (110997047).
  L-Tyrosine <=> 3-(4-Hydroxyphenyl)pyruvate. L-Tyrosine + 2-Oxoglutarate <=> 3-(4-Hydroxyphenyl)pyruvate + L-Glutamate (R00734, EC 2.6.1.1, 2.6.1.5). Catalysed by tyrosine aminotransferase: Tat; aspartate aminotransferase, cytoplasmic: Got1; aspartate aminotransferase, mitochondrial: Got2.
  L-Tyrosine <=> Tyramine. L-Tyrosine <=> Tyramine + CO2 (R00736, EC 4.1.1.28). Catalysed by aromatic-L-amino-acid/L-tryptophan decarboxylase: 110999632, 111001764.
  Tyramine <=> Dopamine. Tyramine + Oxygen + NADH + H+ <=> Dopamine + NAD+ + H2O (R02383, EC 1.14.18.1). Catalysed by tyrosinase: PPO1.
  L-Tyrosine <=> 3,4-Dihydroxy-L-phenylalanine. L-Tyrosine + Tetrahydrobiopterin + Oxygen <=> 3,4-Dihydroxy-L-phenylalanine + 4a-Hydroxytetrahydrobiopterin (R07212, EC 1.14.16.2). Catalysed by tyrosine 3-monooxygenase: ple (110997603).
  Coniferyl alcohol <=> Guaiacyl lignin (R02596, EC 1.11.1.7). Catalysed by peroxiredoxin 6: Prx6a.
  4-Coumaryl alcohol <=> p-Hydroxyphenyl lignin (R04007, EC 1.11.1.7). Catalysed by peroxiredoxin 6: Prx6a.
  Dimethylallyl diphosphate <=> tRNA containing 6-isopentenyladenosine. Dimethylallyl diphosphate + tRNA adenine <=> Diphosphate + tRNA containing 6-isopentenyladenosine (R01122, EC 2.5.1.75). Catalysed by tRNA dimethylallyltransferase: 110995061.
  Menaquinol <=> 2,3-Epoxymenaquinone. 2,3-Epoxymenaquinone + Gla protein + H2O <=> Menaquinol + Gla protein precursor + CO2 + Oxygen (R09991, EC 4.1.1.90). Catalysed by vitamin K-dependent gamma-carboxylase: 110993504.
  Menaquinone <=> 2,3-Epoxymenaquinone. 2,3-Epoxymenaquinone + Dithiothreitol <=> Menaquinone + Oxidized dithiothreitol + H2O (R09992, EC 1.17.4.4). Catalysed by vitamin-K-epoxide reductase (warfarin-sensitive): Vkor (111003414).
  Phylloquinone <=> Vitamin K1 epoxide. Phylloquinone + Oxidized dithiothreitol + H2O <=> Vitamin K1 epoxide + Dithiothreitol (R03511, EC 1.17.4.4). Catalysed by vitamin-K-epoxide reductase (warfarin-sensitive): Vkor.
  Phylloquinol <=> Vitamin K1 epoxide. Gla protein + Vitamin K1 epoxide + H2O <=> Gla protein precursor + Phylloquinol + CO2 + Oxygen (R05144, EC 4.1.1.90). Catalysed by vitamin K-dependent gamma-carboxylase: 110993504.
  L-Histidine <=> Histamine. L-Histidine <=> Histamine + CO2 (R01167, EC 4.1.1.22). Catalysed by histidine decarboxylase: Hdc (110995341).
  L-Glutamate <=> 2-Oxoglutarate. 2 L-Glutamate + NAD+ <=> L-Glutamine + 2-Oxoglutarate + NADH + H+ (R00093, EC 1.4.1.14). Catalysed by glutamate synthase (NADH): Gogat (110993503).
  2-Oxoglutarate <=> Succinyl-CoA. 2-Oxoglutarate + CoA + NAD+ <=> Succinyl-CoA + CO2 + NADH + H+ (R08549, EC 1.2.1.105). Catalysed by 2-oxoglutarate dehydrogenase E1 component: Nc73EF (110998367), 111000197; dihydrolipoyl dehydrogenase: DLDH; 2-oxoglutarate dehydrogenase E2 component (dihydrolipoamide succinyltransferase): 110992011, 111001780.
  L-Glutamate <=> L-Glutamyl 5-phosphate. ATP + L-Glutamate <=> ADP + L-Glutamyl 5-phosphate (R00239, EC 2.7.2.11). Catalysed by delta-1-pyrroline-5-carboxylate synthetase: P5CS (110993210).
  Uroporphyrinogen I <=> Coproporphyrinogen I. Uroporphyrinogen I <=> Coproporphyrinogen I + 4 CO2 (R04972, EC 4.1.1.37). Catalysed by uroporphyrinogen decarboxylase: Urod.
  Coproporphyrinogen III <=> Coproporphyrin III. Coproporphyrinogen III + 3 Oxygen <=> Coproporphyrin III + 3 Hydrogen peroxide (R04178, EC 1.3.3.15). Catalysed by protoporphyrinogen/coproporphyrinogen III oxidase: Ppox.
  Heme <=> Biliverdin. Heme + 3 [Reduced NADPH---hemoprotein reductase] + 3 Oxygen <=> Biliverdin + CO + Fe2+ + 3 [Oxidized NADPH---hemoprotein reductase] + 3 H2O (R00311, EC 1.14.14.18). Catalysed by heme oxygenase 2: Ho (110995109).
  Heme <=> Heme O. Heme + H2O + trans,trans-Farnesyl diphosphate <=> Heme O + Diphosphate (R07411, EC 2.5.1.141). Catalysed by heme o synthase: Cox10 (110995663).
  Heme O <=> Heme A. Heme O + H2O + 2 Acceptor <=> Heme A + 2 Reduced acceptor (R07412, EC 1.17.99.9). Catalysed by heme a synthase: 110997693.
  3-Phospho-D-glycerate <=> 3-Phospho-D-glyceroyl phosphate. ATP + 3-Phospho-D-glycerate <=> ADP + 3-Phospho-D-glyceroyl phosphate (R01512, EC 2.7.2.3). Catalysed by phosphoglycerate kinase: Pgk (111004303).
  3-Phospho-D-glycerate <=> 3-Phosphonooxypyruvate. 3-Phospho-D-glycerate + NAD+ <=> 3-Phosphonooxypyruvate + NADH + H+ (R01513, EC 1.1.1.95). Catalysed by D-3-phosphoglycerate dehydrogenase / 2-oxoglutarate reductase: 110997374.
  L-Serine <=> Pyruvate. L-Serine <=> Pyruvate + Ammonia (R00220, EC 4.3.1.19). Catalysed by threonine dehydratase: 110994277, 110994286, 110994290, 110994296, 110994304.
  L-Serine <=> O-Phospho-L-serine. O-Phospho-L-serine + H2O <=> L-Serine + Orthophosphate (R00582, EC 3.1.3.3). Catalysed by phosphoserine phosphatase: aay (110994534).
  O-Phospho-L-serine <=> 3-Phosphonooxypyruvate. O-Phospho-L-serine + 2-Oxoglutarate <=> 3-Phosphonooxypyruvate + L-Glutamate (R04173, EC 2.6.1.52). Catalysed by phosphoserine aminotransferase: Psat1 (111000595).
  L-Serine <=> L-Cysteine. L-Serine + Hydrogen sulfide <=> L-Cysteine + H2O (R00891, EC 4.2.1.22). Catalysed by cystathionine beta-synthase: 110997439, 123689668.
  L-Serine <=> L-Cystathionine. L-Serine + L-Homocysteine <=> L-Cystathionine + H2O (R01290, EC 4.2.1.22). Catalysed by cystathionine beta-synthase: 110997439, 123689668.
  L-Cystathionine <=> L-Cysteine. L-Cystathionine + H2O <=> L-Cysteine + Ammonia + 2-Oxobutanoate (R01001, EC 4.4.1.1). Catalysed by cystathionine gamma-lyase: Cth (111003837).
  L-Cystathionine <=> L-Homocysteine. L-Cystathionine + H2O <=> L-Homocysteine + Ammonia + Pyruvate (R01286, EC 4.4.1.13). Catalysed by kynurenine---oxoglutarate transaminase / cysteine-S-conjugate beta-lyase / glutamine---phenylpyruvate transaminase: Kyat (110999630).
  2-Oxo-5-methylthiopentanoic acid <=> Homomethionine. 2-Oxo-5-methylthiopentanoic acid + L-Amino acid <=> Homomethionine + 2-Oxo acid (R08622, EC 2.6.1.-). Catalysed by branched-chain amino acid aminotransferase: Bcat.
  L-Homocysteine <=> L-Methionine. S-Methyl-L-methionine + L-Homocysteine <=> 2 L-Methionine (R11063, EC 2.1.1.10). Catalysed by homocysteine S-methyltransferase: 110994926, 110997287.
  D-Glycerate <=> 2-Phospho-D-glycerate. D-Glycerate + ATP <=> 2-Phospho-D-glycerate + ADP (R08572, EC 2.7.1.165). Catalysed by glycerate 2-kinase: 110998693.
  2-Phospho-D-glycerate <=> Phosphoenolpyruvate. 2-Phospho-D-glycerate <=> Phosphoenolpyruvate + H2O (R00658, EC 4.2.1.11). Catalysed by enolase 1/2/3: Eno (110995142), 110997366.
  2-Phospho-D-glycerate <=> 3-Phospho-D-glycerate (R01518, EC 5.4.2.11). Catalysed by 2,3-bisphosphoglycerate-dependent phosphoglycerate mutase: Pglym (111002074).
  Ammonia <=> L-Glutamine. L-Glutamine + H2O <=> L-Glutamate + Ammonia (R00256, EC 3.5.1.2, 6.3.5.5). Catalysed by glutaminase: GLS (110995815); carbamoyl-phosphate synthase / aspartate carbamoyltransferase / dihydroorotase: rudimentary.
  L-Proline <=> (S)-1-Pyrroline-5-carboxylate. L-Proline + NAD+ <=> (S)-1-Pyrroline-5-carboxylate + NADH + H+ (R01248, EC 1.5.1.2). Catalysed by pyrroline-5-carboxylate reductase: 110998969, P5cr (111001642).
  L-Proline <=> (S)-1-Pyrroline-5-carboxylate. L-Proline + NADP+ <=> (S)-1-Pyrroline-5-carboxylate + NADPH + H+ (R01251, EC 1.5.1.2). Catalysed by pyrroline-5-carboxylate reductase: 110998969, P5cr.
  L-Proline <=> (S)-1-Pyrroline-5-carboxylate. L-Proline + Quinone <=> (S)-1-Pyrroline-5-carboxylate + Hydroquinone (R01253, EC 1.5.5.2). Catalysed by proline dehydrogenase: slgA (111001140).
  ATP + Glycerol <=> ADP + sn-Glycerol 3-phosphate (R00847, EC 2.7.1.30). Catalysed by glycerol kinase: Gk-2 (110992676), Gk1 (110999039), Gk2 (111000728).
  ADP <=> ATP. ATP + H2O <=> ADP + Orthophosphate (R00086, EC 3.6.1.15). Catalysed by nucleoside-triphosphatase: 110994735.
  ATP + 1-Acylglycerol <=> ADP + 1-Acyl-sn-glycerol 3-phosphate (R02757, EC 2.7.1.94). Catalysed by acylglycerol kinase: Mulk (110999257).
  Links 1-Acylglycerol and Glycerol. 1-Acylglycerol + H2O <=> Glycerol + Fatty acid (R01351, EC 3.1.1.23). Catalysed by abhydrolase domain-containing protein 16A: 110998156.
  Links Glycerol and D-Glyceraldehyde. Glycerol + NAD+ <=> D-Glyceraldehyde + NADH + H+ (R01036, EC 1.1.1.21). Catalysed by aldehyde reductase: 110995022, 110996123.
  Links D-Glyceraldehyde and D-Glycerate. D-Glyceraldehyde + NAD+ + H2O <=> D-Glycerate + NADH + H+ (R01752, EC 1.2.1.3). Catalysed by aldehyde dehydrogenase (NAD+): 110992247, 110997655, 111000584, 111003208, 111003209; aldehyde dehydrogenase family 7 member A1: Aldh7A1.
  Links Triacylglycerol and 1,2-Diacyl-sn-glycerol. Triacylglycerol + H2O <=> 1,2-Diacyl-sn-glycerol + Fatty acid (R02250, EC 3.1.1.3). Catalysed by pancreatic triacylglycerol lipase: 110998492, 110999065; pancreatic lipase-related protein 1: 110996388; gastric triacylglycerol lipase: 110999815.
  1,2-Diacyl-sn-glycerol <=> Phosphatidate. Phosphatidate + H2O <=> 1,2-Diacyl-sn-glycerol + Orthophosphate (R02239, EC 3.1.3.4). Catalysed by phospholipid phosphatase: 110996273, 110999923, 110999924, 110999925, 110999943, 111001837, 111004244; phosphatidate phosphatase LPIN: Lpin (110994882); diacylglycerol diphosphate phosphatase / phosphatidate phosphatase: Alg10 (110993702).
  Phosphatidylserine <=> Phosphatidylethanolamine. Phosphatidylserine <=> Phosphatidylethanolamine + CO2 (R02055, EC 4.1.1.65). Catalysed by phosphatidylserine decarboxylase: Pisd (110997801).
  Phosphatidylethanolamine <=> Phosphatidate. Phosphatidylethanolamine + H2O <=> Ethanolamine + Phosphatidate (R02051, EC 3.1.4.4). Catalysed by phospholipase D1/2: Pld (110999606); phospholipase D3/4: 111003367.
  Phosphatidate <=> CDP-diacylglycerol. CTP + Phosphatidate <=> Diphosphate + CDP-diacylglycerol (R01799, EC 2.7.7.41). Catalysed by phosphatidate cytidylyltransferase: Cds (110993515).
  Phosphatidylcholine <=> Phosphatidate. Phosphatidylcholine + H2O <=> Phosphatidate + Choline (R01310, EC 3.1.4.4). Catalysed by phospholipase D1/2: Pld; phospholipase D3/4: 111003367.
  Phosphatidate <=> 1-Acyl-sn-glycerol 3-phosphate. Phosphatidate + CoA <=> 1-Acyl-sn-glycerol 3-phosphate + Acyl-CoA (R02241, EC 2.3.1.51). Catalysed by lysophosphatidate acyltransferase: 110993738, 110993739, Agpat1 (111004338); lysocardiolipin and lysophospholipid acyltransferase: 110997997; lysophospholipid acyltransferase 1/2: oys (111004223); lysophosphatidic acid acyltransferase / lysophosphatidylinositol acyltransferase: 110997962.
